One subsystem of AGORA2 Enterococcus faecalis 1448E03, a genome-scale metabolic model of Enterococcus faecalis 1448E03, version 2.01: 7 reactions and 11 genes.

reaction | equation | compartment | EC | gene rule | PMID
b-galactosidase | Water + Lactose -> D-Galactose + D-glucose | cytosol | 3.2.1.23 | Q9G_RS11995 | -
Galactokinase | ATP + D-Galactose -> ADP + D-galactopyranose 1-phosphate + proton | cytosol | 2.7.1.6 | Q9G_RS08700 | -
Galactose-1-Phosphate Uridylyltransferase | D-galactopyranose 1-phosphate + proton + UTP <-> Diphosphate + UDP-D-galactose(2-) | cytosol | 2.7.7.10, 2.7.7.64 | Q9G_RS08710 or Q9G_RS15375 | -
UDPglucose 4-Epimerase | UDPglucose <-> UDP-D-galactose(2-) | cytosol | 5.1.3.2 | Q9G_RS13110 or Q9G_RS15380 or Q9G_RS06520 or Q9G_RS08705 | -
UDPglucose-Hexose-1-Phosphate Uridylyltransferase | D-galactopyranose 1-phosphate + UDPglucose <-> D-Glucose 1-phosphate + UDP-D-galactose(2-) | cytosol | 2.7.7.12 | - | -
UTP-Glucose-1-Phosphate Uridylyltransferase | D-Glucose 1-phosphate + proton + UTP <-> Diphosphate + UDPglucose | cytosol | 2.7.7.9 | Q9G_RS11725 | -
Tagatose-bisphosphate aldolase | D-Tagatose 1,6-biphosphate <-> Dihydroxyacetone phosphate + Glyceraldehyde 3-phosphate | cytosol | 4.1.2.40 | Q9G_RS12005 or Q9G_RS06785 | -

Genes: Q9G_RS08700, Q9G_RS08710, Q9G_RS15375, Q9G_RS11725, Q9G_RS11995, Q9G_RS12005, Q9G_RS06785, Q9G_RS13110, Q9G_RS15380, Q9G_RS06520, Q9G_RS08705

Subsystem: Galactose metabolism